SRR9206303.asm1 (Gibbons-Lab/2021_microbiome_course_data): Oxidative Phosphorylation
Organism: an organism or community that the file does not name
23 reactions and 26 genes.
The model file names no subsystems; reactions are grouped by the subsystem or pathway that their identifiers have in BiGG, VMH, KEGG or MetaCyc, so a group may be only a fragment of its pathway.

1. Calcium transport via ABC system, EC 3.6.3.8
   ATP [cytosol] + Calcium [extracellular space] + H2O [cytosol] => ADP [cytosol] + Calcium [cytosol] + H+ [cytosol] + Phosphate [cytosol]
   Genes: k141_79_77

2. Cytochrome oxidase bd (ubiquinol-8: 2 protons)
   2 H+ [cytosol] + 0.5 O2 [cytosol] + Ubiquinol-8 [cytosol] => H2O [cytosol] + 2 H+ [extracellular space] + Ubiquinone-8 [cytosol]
   Genes: k141_60_3 or k141_79_8

3. Cytochrome oxidase bd (ubiquinol-8: 2 protons) (periplasm)
   2 H+ [cytosol] + 0.5 O2 [cytosol] + Ubiquinol-8 [cytosol] => H2O [cytosol] + 2 H+ [periplasm] + Ubiquinone-8 [cytosol]
   Genes: k141_79_8 or (k141_79_8 and k141_79_9)

4. Glycerol-3-phosphate dehydrogenase (ubiquinone-8)
   Glycerol 3-phosphate + Ubiquinone-8 => Dihydroxyacetone phosphate + Ubiquinol-8  (cytosol)
   Genes: k141_64_10

5. Hydrogenase (ubiquinone-8: 2 protons) (periplasm)
   Hydrogen [cytosol] + 2 H+ [cytosol] + Ubiquinone-8 [cytosol] => 2 H+ [periplasm] + Ubiquinol-8 [cytosol]
   Genes: k141_8_6

6. L-Lactate dehydrogenase (ubiquinone), EC 1.1.2.3
   L-Lactate + Ubiquinone-8 => Pyruvate + Ubiquinol-8  (cytosol)
   Genes: k141_19_5 and k141_19_6

7. NADH dehydrogenase (ubiquinone-8 & 3 protons) (periplasm), EC 1.6.5.3
   4 H+ [cytosol] + NADH [cytosol] + Ubiquinone-8 [cytosol] => 3 H+ [periplasm] + NAD+ [cytosol] + Ubiquinol-8 [cytosol]
   Genes: (k141_8_11 and k141_8_12 and k141_8_14 and k141_8_5 and k141_8_6 and k141_8_8) or (k141_8_10 and k141_8_11 and k141_8_12 and k141_8_5 and k141_8_6 and k141_8_7 and k141_8_8) or (k141_8_10 and k141_8_11 and k141_8_12 and k141_8_14 and k141_8_5 and k141_8_6 and k141_8_7 and k141_8_8)

8. NADH dehydrogenase (demethylmenaquinone-8 & 3 protons) (periplasm), EC 1.6.5.3
   2-Demethylmenaquinone 8 [cytosol] + 4 H+ [cytosol] + NADH [cytosol] => 2-Demethylmenaquinol 8 [cytosol] + 3 H+ [periplasm] + NAD+ [cytosol]
   Genes: (k141_8_10 and k141_8_11 and k141_8_12 and k141_8_5 and k141_8_6 and k141_8_7 and k141_8_8) or (k141_8_10 and k141_8_11 and k141_8_12 and k141_8_14 and k141_8_5 and k141_8_6 and k141_8_7 and k141_8_8)

9. NADH dehydrogenase (ubiquinone-8 )
   H+ + NADH + Ubiquinone-8 => NAD+ + Ubiquinol-8  (cytosol)
   Genes: k141_8_14 or (k141_8_10 and k141_8_11 and k141_8_12 and k141_8_13 and k141_8_6 and k141_8_7 and k141_8_8)

10. NADH dehydrogenase (demethylmenaquinone-8 & 0 protons)
   2-Demethylmenaquinone 8 + H+ + NADH => 2-Demethylmenaquinol 8 + NAD+  (cytosol)
   Genes: (k141_8_12 and k141_8_5 and k141_8_6 and k141_8_7 and k141_8_8) or (k141_8_10 and k141_8_11 and k141_8_12 and k141_8_13 and k141_8_6 and k141_8_7 and k141_8_8)

11. NAD transhydrogenase, EC 1.6.1.1, 1.6.1.2, 1.6.1.3
   NAD+ + NADPH => NADH + NADP+  (cytosol)
   Genes: k141_42_177

12. Quinol monooxygenase (Ubiquinol-8)
   2 O2 + Ubiquinol-8 => 2 H+ + 2 Superoxide anion + Ubiquinone-8  (cytosol)

13. Succinate dehyrdogenase
   FADH2 + Ubiquinone-8 => FAD + Ubiquinol-8  (cytosol)
   Genes: k141_66_114

14. Succinate dehydrogenase (irreversible)
   Ubiquinone-8 + Succinate => Fumarate + Ubiquinol-8  (cytosol)
   Genes: k141_78_56 or (k141_35_106 and k141_78_56)

15. NAD(P) transhydrogenase (periplasm), EC 1.6.1.1
   2 H+ [periplasm] + NADH [cytosol] + NADP+ [cytosol] => 2 H+ [cytosol] + NAD+ [cytosol] + NADPH [cytosol]
   Genes: k141_42_177

16. Thioredoxin reductase (NADPH), EC 1.6.4.5, 1.8.1.9
   H+ + NADPH + Oxidized thioredoxin => NADP+ + Reduced thioredoxin  (cytosol)
   Genes: k141_26_9 or k141_66_72 or k141_78_95 or k141_84_36 or (k141_78_95 and k141_84_36)

17. Cytochrome oxidase bd (menaquinol-8: 2 protons) (periplasm)
   2 H+ [cytosol] + Menaquinol 8 [cytosol] + 0.5 O2 [cytosol] => H2O [cytosol] + 2 H+ [periplasm] + Menaquinone 8 [cytosol]
   Genes: (k141_79_8 and k141_79_9) or (k141_34_35 and k141_79_8 and k141_79_9)

18. Glycerol-3-phosphate dehydrogenase (menaquinone-8)
   Glycerol 3-phosphate + Menaquinone 8 => Dihydroxyacetone phosphate + Menaquinol 8  (cytosol)
   Genes: k141_64_10

19. Trithionate Reductase
   Menaquinol 8 [cytosol] + Trithionate [periplasm] => 4 H+ [cytosol] + Menaquinone 8 [cytosol] + Sulfite [periplasm] + Thiosulfate [periplasm]

20. L-Lactate dehydrogenase (menaquinone), EC 1.1.2.3
   L-Lactate + Menaquinone 8 => Menaquinol 8 + Pyruvate  (cytosol)
   Genes: k141_19_5 and k141_19_6

21. NADH dehydrogenase (menaquinone-8 & 0 protons)
   H+ + Menaquinone 8 + NADH => Menaquinol 8 + NAD+  (cytosol)
   Genes: (k141_8_12 and k141_8_5 and k141_8_6 and k141_8_7 and k141_8_8) or (k141_8_10 and k141_8_11 and k141_8_12 and k141_8_13 and k141_8_6 and k141_8_7 and k141_8_8)

22. NADH dehydrogenase (menaquinone-8 & 3 protons) (periplasm), EC 1.6.5.3
   4 H+ [cytosol] + Menaquinone 8 [cytosol] + NADH [cytosol] => 3 H+ [periplasm] + Menaquinol 8 [cytosol] + NAD+ [cytosol]
   Genes: (k141_8_10 and k141_8_11 and k141_8_12 and k141_8_5 and k141_8_6 and k141_8_7 and k141_8_8) or (k141_8_10 and k141_8_11 and k141_8_12 and k141_8_14 and k141_8_5 and k141_8_6 and k141_8_7 and k141_8_8)

23. NADPH Quinone Reductase (Menaquinone-8)
   H+ + Menaquinone 8 + NADPH => Menaquinol 8 + NADP+  (cytosol)
   Genes: k141_44_8